# Cardiolipin Biosynthesis CL(10:0/12:0/20:0/i-21:0) (SMP0176642)

Organism: Homo sapiens
Category: Metabolic

## Summary
Cardiolipin (CL) is an important component of the inner mitochondrial membrane where it constitutes about 20% of the total lipid composition. It is essential for the optimal function of numerous enzymes that are involved in mitochondrial energy metabolism (Wikipedia). Cardiolipin biosynthesis occurs mainly in the mitochondria, but there also exists an alternative synthesis route for CDP-diacylglycerol that takes place in the endoplasmic reticulum. This second route may supplement this pathway. All membrane-localized enzymes are coloured dark green in the image. First, dihydroxyacetone phosphate (or glycerone phosphate) from glycolysis is used by the cytosolic enzyme glycerol-3-phosphate dehydrogenase [NAD(+)] to synthesize sn-glycerol 3-phosphate. Second, the mitochondrial outer membrane enzyme glycerol-3-phosphate acyltransferase esterifies an acyl-group to the sn-1 position of sn-glycerol 3-phosphate to form 1-acyl-sn-glycerol 3-phosphate (lysophosphatidic acid or LPA). Third, the enzyme 1-acyl-sn-glycerol-3-phosphate acyltransferase converts LPA into phosphatidic acid (PA or 1,2-diacyl-sn-glycerol 3-phosphate) by esterifying an acyl-group to the sn-2 position of the glycerol backbone. PA is then transferred to the inner mitochondrial membrane to continue cardiolipin synthesis. Fourth, magnesium-dependent phosphatidate cytidylyltransferase catalyzes the conversion of PA into CDP-diacylglycerol. Fifth, CDP-diacylglycerol--glycerol-3-phosphate 3-phosphatidyltransferase synthesizes phosphatidylglycerophosphate (PGP). Sixth, phosphatidylglycerophosphatase and protein-tyrosine phosphatase dephosphorylates PGP to form phosphatidylglycerol (PG). Last, cardiolipin synthase catalyzes the synthesis of cardiolipin by transferring a phosphatidyl group from a second CDP-diacylglycerol to PG. It requires a divalent metal cation cofactor.

## References
PMID 16678169, PMID 21173190, PMID 22409430, PMID 18238778, PMID 24549054, PMID 7772607, PMID 14702039, PMID 17974005